# Novobiocin biosynthesis - Bacillus thuringiensis Al Hakam
KEGG pathway btl00401
Organism: Bacillus thuringiensis Al Hakam (Prokaryotes > Bacteria > Bacilli > Bacillus)
The steps and any description are KEGG's general ones. This genome's genes are matched to them by orthology.
Class: Metabolism > Biosynthesis of other secondary metabolites

Reactions
L-Tyrosine <=> 3-(4-Hydroxyphenyl)pyruvate. L-Tyrosine + 2-Oxoglutarate <=> 3-(4-Hydroxyphenyl)pyruvate + L-Glutamate (R00734, EC 2.6.1.1, 2.6.1.9). Catalysed by aspartate aminotransferase: aspB (BALH_1397); histidinol-phosphate aminotransferase: BALH_1372, BALH_2643.
Prephenate => 3-(4-Hydroxyphenyl)pyruvate. Prephenate + NAD+ <=> 3-(4-Hydroxyphenyl)pyruvate + CO2 + NADH + H+ (R01728, EC 1.3.1.12). Catalysed by prephenate dehydrogenase: BALH_2642.
